One subsystem of AGORA2 Streptococcus dysgalactiae subsp equisimilis RE378, a genome-scale metabolic model of Streptococcus dysgalactiae subsp equisimilis RE378, version 2.01: 6 reactions and 7 genes.

1. CMP-N-acetylneuraminate:alpha-N-acetylneuraminyl-2,3-beta-D-galactoside alpha-2,8-N-acetylneuraminyltransferase
   CMP-N-acetyl-beta-neuraminate(2-) + alpha-N-acetylneuraminosyl-(2->3)-beta-D-galactosyl-(1->4)-beta-D-glucosylceramide(1-) ⇌ CMP + GD3 + H+  (cytosol)
   Genes: GGS_RS07140

2. CMP-N-acetylneuraminate:alpha-N-acetylneuraminyl-2,3-beta-D-galactoside alpha-2,8-N-acetylneuraminyltransferase
   alpha-N-Acetylneuraminyl-2,3-beta-D-galactosyl-R + CMP-N-acetyl-beta-neuraminate(2-) ⇌ alpha-N-Acetylneuraminyl-2,8-alpha-N-acetylneuraminyl-2,3-beta-D- galactosyl-R + CMP + H+  (cytosol)
   Genes: GGS_RS07140

3. Acylneuraminyl hydrolase
   N-acetylneuraminate + GT1b ⇌ GQ1 + H2O  (cytosol)
   Genes: GGS_RS07670 or GGS_RS06315

4. Acylneuraminyl hydrolase
   N-acetylneuraminate + D-galactosyl-N-acylsphingosine + H+ ⇌ N-Acetylneuraminyl-Galactosylceramide + H2O  (cytosol)
   Genes: GGS_RS07670 or GGS_RS06315

5. Acyl-CoA:beta-D-galactoside 6-acetyltransferase
   Acetyl-CoA + beta-D-Galactoside ⇌ 6-Acetyl-beta-D-galactoside + CoA  (cytosol)
   Genes: WP_042357968.1

6. D-Galactosyl-N-acetyl-D-galactosaminyl-(N-acetylneuraminyl)-D- galactosyl-D-glucosylceramide galactohydrolase
   ganglioside GM1 + H2O ⇌ N-Acetyl-D-galactosaminyl-1,4-beta-N-acetylneuraminyl-2,3-alpha-D- galactosyl-1,4-beta-D-glucosylceramide + D-Galactose  (cytosol)
   Genes: WP_014612484.1 or GGS_RS07620 or WP_015016846.1

Genes: GGS_RS07140, GGS_RS07670, GGS_RS06315, WP_042357968.1, WP_014612484.1, GGS_RS07620, WP_015016846.1

Subsystem: N-glycan degradation